RECON4_modified (SysBioChalmers/EnzymeConstrained_humanModels): Triacylglycerol synthesis
Organism: an organism or community that the file does not name
13 reactions and 26 genes.

reaction | equation | compartment | EC | gene rule | PMID
Dihydroxyacetone Phosphate Acyltransferase | DHAP + R Total Coenzyme A => acylglycerone-phosphate + CoA | cytosol | 2.3.1.42 | GNPAT | 9459311
Dihydroxyacetone Phosphate Acyltransferase | DHAP + R Total Coenzyme A => acylglycerone-phosphate + CoA | peroxisome | 2.3.1.42 | GNPAT | 9459311
Acyl-DHAP Reductase | acylglycerone-phosphate + H+ + NADP+ => NADPH + Lysophosphatidic Acid | peroxisome | 1.1.1.101 | - | 23026158, 15376627
Glycerol-3-Phosphate Acyltransferase | sn-glycerol-3-phosphate + R Total Coenzyme A => CoA + 2 H+ + Lysophosphatidic Acid | cytosol | 2.3.1.15 | GPAM or MBOAT2 | -
1-Acylglycerol-3-Phosphate O-Acyltransferase 1 | 2 H+ + R Total 2 Coenzyme A + Lysophosphatidic Acid => CoA + phosphatidate-LD-TAG pool | cytosol | 2.3.1.51 | AGPAT4 or MBOAT2 or AGPAT5 or GPAT4 or AGPAT3 or AGPAT2 or AGPAT1 or AGPAT1 or AGPAT1 or AGPAT1 or AGPAT1 or AGPAT1 or AGPAT1 | -
Glycerol-3-Phosphate Acyltransferase | sn-glycerol-3-phosphate + R Total Coenzyme A => CoA + 2 H+ + Lysophosphatidic Acid | mitochondria | 2.3.1.15 | GPAM or GPAT3 or GPAT4 or GPAT2 | -
Phospholipase | H2O + PG-CL pool => H+ + 1 Acyl Phosphoglycerol + R Total 2 Position | extracellular | 2.3.1.21 | PLA2G3 | 10713052
Lipase | H2O + TAG-VLDL pool => H+ + 1,2-diacylglycerol-LD-TAG pool + R Total 3 Position | extracellular | 3.1.1.3 | LIPG or LIPC or LPL or PNLIP or LIPF or PNLIPRP1 or PNLIPRP2 | 10318835, 1379598, 1783385, 2753032, 3304425
Diacylglycerol Acyltransferase | 1,2-diacylglycerol-LD-TAG pool + R Total 3 Coenzyme A => CoA + TAG-VLDL pool | cytosol | 1.14.19.1 | DGAT2 or DGAT1 | 11481335
Lipase | H2O + TAG-VLDL pool => 1,2-diacylglycerol-LD-TAG pool + H+ + R Total 3 Position | cytosol | 3.1.1.3 | PNPLA3 or LIPC or CEL or LPL | 1969408
Lipase | 1,2-diacylglycerol-LD-TAG pool + H2O => 1-acylglycerol-3P-LD-TG1 pool + H+ + R Total | cytosol | 3.1.1.3 | CEL or LPL | 1969408
Lipase | 1-acylglycerol-3P-LD-TG1 pool + H2O => glycerol + H+ + R Total 2 Position | cytosol | 3.1.1.23 | MGLL | 9495531
Monoacylglycerol Acyltransferase | 1-acylglycerol-3P-LD-TG1 pool + R Total Coenzyme A => 1,2-diacylglycerol-LD-TAG pool + CoA | cytosol | 3.2.1.113 | MOGAT1 or MOGAT2 | -

Genes: AGPAT4, MBOAT2, AGPAT5, GPAT4, AGPAT3, AGPAT2, AGPAT1, DGAT2, DGAT1, GNPAT, GPAM, GPAT3, GPAT2, PNPLA3, LIPC, CEL, LPL, MGLL, PLA2G3, LIPG, PNLIP, LIPF, PNLIPRP1, PNLIPRP2, MOGAT1, MOGAT2